nucleoside and nucleotide degradation (archaea) in an organism or community that the file does not name
Subsystem of 376_genome (pavan-kumar-s/community_modelling), a genome-scale metabolic model of an organism or community that the file does not name. It holds 11 reactions and 1 gene.

reaction | equation | compartment | EC | gene rule | PMID
Adenosine:phosphate alpha-D-ribosyltransferase | Phosphate + Adenosine ⇌ Adenine + Ribose 1-phosphate | cytosol | 2.4.2.1 | NODE_9_164761_164033 | -
Deoxyadenosine:orthophosphate ribosyltransferase | Phosphate + Deoxyadenosine ⇌ Adenine + deoxyribose-1-phosphate | cytosol | 2.4.2.1 | NODE_9_164761_164033 | -
Deoxyguanosine:orthophosphate ribosyltransferase | Phosphate + Deoxyguanosine ⇌ Guanine + deoxyribose-1-phosphate | cytosol | 2.4.2.1 | NODE_9_164761_164033 | -
guanosine:phosphate alpha-D-ribosyltransferase | Phosphate + Guanosine ⇌ Ribose 1-phosphate + Guanine | cytosol | 2.4.2.1 | NODE_9_164761_164033 | -
inosine:phosphate alpha-D-ribosyltransferase | Phosphate + Inosine ⇌ Ribose 1-phosphate + HYXN | cytosol | 2.4.2.1 | NODE_9_164761_164033 | -
Deoxyinosine:orthophosphate ribosyltransferase | Phosphate + Deoxyinosine ⇌ HYXN + deoxyribose-1-phosphate | cytosol | 2.4.2.1 | NODE_9_164761_164033 | -
deoxyuridine:orthophosphate 2-deoxy-D-ribosyltransferase | Phosphate + Deoxyuridine ⇌ Uracil + deoxyribose-1-phosphate | cytosol | 2.4.2.1 | NODE_9_164761_164033 | -
purine-nucleoside:phosphate ribosyltransferase | Phosphate + Nebularine ⇌ Ribose 1-phosphate + Purine | cytosol | 2.4.2.1 | NODE_9_164761_164033 | -
N-Ribosylnicotinamide:orthophosphate ribosyltransferase | Phosphate + N-Ribosylnicotinamide → H+ + Ribose 1-phosphate + Nicotinamide | cytosol | 2.4.2.1 | NODE_9_164761_164033 | -
Nicotinate D-ribonucleoside:orthophosphate ribosyltransferase | Phosphate + Nicotinate D-ribonucleoside → H+ + Ribose 1-phosphate + Niacin | cytosol | 2.4.2.1 | NODE_9_164761_164033 | -
Xanthosine:orthophosphate ribosyltransferase | Phosphate + Xanthosine → Ribose 1-phosphate + XAN | cytosol | 2.4.2.1 | NODE_9_164761_164033 | -